One subsystem of filtered-Reactions.tbl (DriesClose/Validation-PaRMMoSaHN), a genome-scale metabolic model of an organism or community that the file does not name: 5 reactions and 8 genes.

1. acetyl-CoA:phosphate acetyltransferase, EC 2.3.1.8
   Phosphate + Acetyl-CoA <-> CoA + Acetylphosphate  (cytosol)
   Genes: EGBHEG_19485

2. ATP:acetate phosphotransferase, EC 2.7.2.1
   ATP + Acetate <-> ADP + Acetylphosphate  (cytosol)
   Genes: EGBHEG_19490

3. Acetyl-CoA:acetyl-CoA C-acetyltransferase, EC 2.3.1.16, 2.3.1.9
   2 Acetyl-CoA <-> CoA + Acetoacetyl-CoA  (cytosol)
   Genes: EGBHEG_13825 or EGBHEG_24725

4. Butyryl-CoA dehydrogenase (Etf complex), EC 1.3.1.109
   2 NADH + Crotonyl-CoA + 2 Oxidizedferredoxin -> 2 NAD + Butyryl-CoA + 2 Reducedferredoxin  (cytosol)
   Genes: EGBHEG_05740 or EGBHEG_14255 or EGBHEG_23540 or EGBHEG_23605

5. butanoyl-CoA:acetyl-CoA C-butanoyltransferase, EC 2.3.1.9, 2.3.1.16
   Acetyl-CoA + Butyryl-CoA <-> CoA + 3-Oxohexanoyl-CoA  (cytosol)
   Genes: EGBHEG_13825 or EGBHEG_24725

Genes: EGBHEG_19485, EGBHEG_13825, EGBHEG_24725, EGBHEG_19490, EGBHEG_05740, EGBHEG_14255, EGBHEG_23540, EGBHEG_23605

Subsystem: L-lysine fermentation to acetate and butanoate